ecModel (SysBioChalmers/EnzymeConstrained_humanModels): Exchange/demand reactions (part 5 of 6)
Organism: Homo sapiens
1411 reactions and 7 genes.

- 1-Gamma-Linolenoyl-Cholesterol, Cholesterol-Ester (18:3, Delta 6, 9, 12) [boundary] -> 1-Gamma-Linolenoyl-Cholesterol, Cholesterol-Ester (18:3, Delta 6, 9, 12) [extracellular]. Exchange of 1-Gamma-Linolenoyl-Cholesterol, Cholesterol-Ester (18:3, Delta 6, 9, 12) (reversible), no gene assigned.
- Cholesteryl Arachidonate, Cholesterol-Ester (20:4, Delta 5,8,11,14) [extracellular] -> Cholesteryl Arachidonate, Cholesterol-Ester (20:4, Delta 5,8,11,14) [boundary]. Exchange of Cholesteryl Arachidonate, Cholesterol-Ester (20:4, Delta 5, 8, 11, 14), no gene assigned.
- Cholesteryl Arachidonate, Cholesterol-Ester (20:4, Delta 5,8,11,14) [boundary] -> Cholesteryl Arachidonate, Cholesterol-Ester (20:4, Delta 5,8,11,14) [extracellular]. Exchange of Cholesteryl Arachidonate, Cholesterol-Ester (20:4, Delta 5, 8, 11, 14) (reversible), no gene assigned.
- 1-Timnodnoyl-Cholesterol, Cholesterol-Ester (20:5, Delta 5,8,11,14,17) [extracellular] -> 1-Timnodnoyl-Cholesterol, Cholesterol-Ester (20:5, Delta 5,8,11,14,17) [boundary]. Exchange of 1-Timnodnoyl-Cholesterol, Cholesterol-Ester (20:5, Delta 5, 8, 11, 14, 17), no gene assigned.
- 1-Timnodnoyl-Cholesterol, Cholesterol-Ester (20:5, Delta 5,8,11,14,17) [boundary] -> 1-Timnodnoyl-Cholesterol, Cholesterol-Ester (20:5, Delta 5,8,11,14,17) [extracellular]. Exchange of 1-Timnodnoyl-Cholesterol, Cholesterol-Ester (20:5, Delta 5, 8, 11, 14, 17) (reversible), no gene assigned.
- Cholesteryl Docosahexanoate, Cholesterol-Ester (22:6, Delta 4,7,10,13,16,19) [extracellular] -> Cholesteryl Docosahexanoate, Cholesterol-Ester (22:6, Delta 4,7,10,13,16,19) [boundary]. Exchange of Cholesteryl Docosahexanoate, Cholesterol-Ester (22:6, Delta 4, 7, 10, 13, 16, 19), no gene assigned.
- Cholesteryl Docosahexanoate, Cholesterol-Ester (22:6, Delta 4,7,10,13,16,19) [boundary] -> Cholesteryl Docosahexanoate, Cholesterol-Ester (22:6, Delta 4,7,10,13,16,19) [extracellular]. Exchange of Cholesteryl Docosahexanoate, Cholesterol-Ester (22:6, Delta 4, 7, 10, 13, 16, 19) (reversible), no gene assigned.
- cis-gondoic acid [extracellular] -> cis-gondoic acid [boundary]. Exchange of 11-Cis-Eicosenoate, no gene assigned.
- cis-gondoic acid [boundary] -> cis-gondoic acid [extracellular]. Exchange of 11-Cis-Eicosenoate (reversible), no gene assigned.
- lauric acid [extracellular] -> lauric acid [boundary]. Exchange of Laurate, no gene assigned.
- lauric acid [boundary] -> lauric acid [extracellular]. Exchange of Laurate (reversible), no gene assigned.
- (9E)-tetradecenoic acid [extracellular] -> (9E)-tetradecenoic acid [boundary]. Exchange of Tetradecenoate (N-C14:1), no gene assigned.
- (9E)-tetradecenoic acid [boundary] -> (9E)-tetradecenoic acid [extracellular]. Exchange of Tetradecenoate (N-C14:1) (reversible), no gene assigned.
- hippurate [extracellular] -> hippurate [boundary]. Exchange of Hippurate (Benzoylglycinate), no gene assigned.
- hippurate [boundary] -> hippurate [extracellular]. Exchange of Hippurate (Benzoylglycinate)  (reversible), no gene assigned.
- SM pool [extracellular] -> SM pool [boundary]. Exchange of Sphingomyelin, no gene assigned.
- SM pool [boundary] -> SM pool [extracellular]. Exchange of Sphingomyelin (reversible), no gene assigned.
- N-acetylgalactosamine [extracellular] -> N-acetylgalactosamine [boundary]. Exchange of N-Acetylgalactosamine, no gene assigned.
- N-acetylgalactosamine [boundary] -> N-acetylgalactosamine [extracellular]. Exchange of N-Acetylgalactosamine  (reversible), no gene assigned.
- N-acetylneuraminate [extracellular] -> N-acetylneuraminate [boundary]. Exchange of N-Acetylneuraminate, no gene assigned.
- N-acetylneuraminate [boundary] -> N-acetylneuraminate [extracellular]. Exchange of N-Acetylneuraminate  (reversible), no gene assigned.
- phosphatidate-LD-TAG pool [extracellular] -> phosphatidate-LD-TAG pool [boundary]. Exchange of Phosphatidate, no gene assigned.
- phosphatidate-LD-TAG pool [boundary] -> phosphatidate-LD-TAG pool [extracellular]. Exchange of Phosphatidate (reversible), no gene assigned.
- 2-oxobutyrate [extracellular] -> 2-oxobutyrate [boundary]. Exchange of 2-Oxobutanoate, no gene assigned.
- 2-oxobutyrate [boundary] -> 2-oxobutyrate [extracellular]. Exchange of 2-Oxobutanoate (reversible), no gene assigned.
- putrescine [extracellular] -> putrescine [boundary]. Exchange of 1, 4-Butanediammonium, no gene assigned.
- putrescine [boundary] -> putrescine [extracellular]. Exchange of 1, 4-Butanediammonium (reversible), no gene assigned.
- phenylpyruvate [extracellular] -> phenylpyruvate [boundary]. Exchange of Phenylpyruvate, no gene assigned.
- phenylpyruvate [boundary] -> phenylpyruvate [extracellular]. Exchange of Phenylpyruvate (reversible), no gene assigned.
- 2-hydroxyphenylacetate [extracellular] -> 2-hydroxyphenylacetate [boundary]. 2-Hydroxyphenylacetate, no gene assigned.
- 2-hydroxyphenylacetate [boundary] -> 2-hydroxyphenylacetate [extracellular]. 2-Hydroxyphenylacetate (reversible), no gene assigned.
- succinate semialdehyde [extracellular] -> succinate semialdehyde [boundary]. Exchange of Succinic Semialdehyde, no gene assigned.
- succinate semialdehyde [boundary] -> succinate semialdehyde [extracellular]. Exchange of Succinic Semialdehyde (reversible), no gene assigned.
- 4-androstene-3,17-dione [extracellular] -> 4-androstene-3,17-dione [boundary]. Exchange of Androst-4-Ene-3, 17-Dione, no gene assigned.
- 4-androstene-3,17-dione [boundary] -> 4-androstene-3,17-dione [extracellular]. Exchange of Androst-4-Ene-3, 17-Dione (reversible), no gene assigned.
- 16alpha-hydroxydehydroepiandrosterone [extracellular] -> 16alpha-hydroxydehydroepiandrosterone [boundary]. Exchange of 16Alpha-Hydroxydehydroepiandrosterone, no gene assigned.
- 16alpha-hydroxydehydroepiandrosterone [boundary] -> 16alpha-hydroxydehydroepiandrosterone [extracellular]. Exchange of 16Alpha-Hydroxydehydroepiandrosterone (reversible), no gene assigned.
- 5alpha-androstane-3,17-dione [extracellular] -> 5alpha-androstane-3,17-dione [boundary]. Exchange of 5Alpha-Androstane-3, 17-Dione, no gene assigned.
- 5alpha-androstane-3,17-dione [boundary] -> 5alpha-androstane-3,17-dione [extracellular]. Exchange of 5Alpha-Androstane-3, 17-Dione (reversible), no gene assigned.
- 5alpha-androstane-3alpha,17beta-diol [extracellular] -> 5alpha-androstane-3alpha,17beta-diol [boundary]. Exchange of 5Alpha-Androstane-3Alpha, 17Beta-Diol, no gene assigned.
- 5alpha-androstane-3alpha,17beta-diol [boundary] -> 5alpha-androstane-3alpha,17beta-diol [extracellular]. Exchange of 5Alpha-Androstane-3Alpha, 17Beta-Diol (reversible), no gene assigned.
- 2-hydroxyestradiol-17beta [extracellular] -> 2-hydroxyestradiol-17beta [boundary]. Exchange of 2-Hydroxyestradiol-17Beta, no gene assigned.
- 2-hydroxyestradiol-17beta [boundary] -> 2-hydroxyestradiol-17beta [extracellular]. Exchange of 2-Hydroxyestradiol-17Beta (reversible), no gene assigned.
- 2-methoxyestrone [extracellular] -> 2-methoxyestrone [boundary]. Exchange of 2-Methoxyestrone, no gene assigned.
- 2-methoxyestrone [boundary] -> 2-methoxyestrone [extracellular]. Exchange of 2-Methoxyestrone (reversible), no gene assigned.
- 2-methoxyestradiol-17beta [extracellular] -> 2-methoxyestradiol-17beta [boundary]. Exchange of 2-Methoxyestradiol-17Beta, no gene assigned.
- 2-methoxyestradiol-17beta [boundary] -> 2-methoxyestradiol-17beta [extracellular]. Exchange of 2-Methoxyestradiol-17Beta (reversible), no gene assigned.
- 21-hydroxyallopregnanolone [extracellular] -> 21-hydroxyallopregnanolone [boundary]. Exchange of 21-Hydroxyallopregnanolone, no gene assigned.
- 21-hydroxyallopregnanolone [boundary] -> 21-hydroxyallopregnanolone [extracellular]. Exchange of 21-Hydroxyallopregnanolone (reversible), no gene assigned.
- 11-deoxycortisol [extracellular] -> 11-deoxycortisol [boundary]. Exchange of 11-Deoxycortisol, no gene assigned.
- 11-deoxycortisol [boundary] -> 11-deoxycortisol [extracellular]. Exchange of 11-Deoxycortisol (reversible), no gene assigned.
- 11-deoxycorticosterone [extracellular] -> 11-deoxycorticosterone [boundary]. Exchange of 11-Deoxycorticosterone, no gene assigned.
- 11-deoxycorticosterone [boundary] -> 11-deoxycorticosterone [extracellular]. Exchange of 11-Deoxycorticosterone (reversible), no gene assigned.
- pregnenolone [extracellular] -> pregnenolone [boundary]. Exchange of Pregnenolone, no gene assigned.
- pregnenolone [boundary] -> pregnenolone [extracellular]. Exchange of Pregnenolone (reversible), no gene assigned.
- allopregnanolone [extracellular] -> allopregnanolone [boundary]. Exchange of Allopregnanolone, no gene assigned.
- allopregnanolone [boundary] -> allopregnanolone [extracellular]. Exchange of Allopregnanolone (reversible), no gene assigned.
- 17alpha-hydroxyprogesterone [extracellular] -> 17alpha-hydroxyprogesterone [boundary]. Exchange of 17Alpha-Hydroxyprogesterone, no gene assigned.
- 17alpha-hydroxyprogesterone [boundary] -> 17alpha-hydroxyprogesterone [extracellular]. Exchange of 17Alpha-Hydroxyprogesterone (reversible), no gene assigned.
- 17alpha-hydroxypregnenolone [extracellular] -> 17alpha-hydroxypregnenolone [boundary]. Exchange of 17Alpha-Hydroxypregnenolone, no gene assigned.
- 17alpha-hydroxypregnenolone [boundary] -> 17alpha-hydroxypregnenolone [extracellular]. Exchange of 17Alpha-Hydroxypregnenolone (reversible), no gene assigned.
- 5alpha-pregnane-3,20-dione [extracellular] -> 5alpha-pregnane-3,20-dione [boundary]. Exchange of 5Alpha-Pregnane-3, 20-Dione, no gene assigned.
- 5alpha-pregnane-3,20-dione [boundary] -> 5alpha-pregnane-3,20-dione [extracellular]. Exchange of 5Alpha-Pregnane-3, 20-Dione (reversible), no gene assigned.
- pregnenolone sulfate [extracellular] -> pregnenolone sulfate [boundary]. Exchange of Pregnenolone Sulfate, no gene assigned.
- pregnenolone sulfate [boundary] -> pregnenolone sulfate [extracellular]. Exchange of Pregnenolone Sulfate (reversible), no gene assigned.
- 17alpha-hydroxypregnenolone sulfate [extracellular] -> 17alpha-hydroxypregnenolone sulfate [boundary]. Exchange of 17Alpha-Hydroxypregnenolone Sulfate, no gene assigned.
- 17alpha-hydroxypregnenolone sulfate [boundary] -> 17alpha-hydroxypregnenolone sulfate [extracellular]. Exchange of 17Alpha-Hydroxypregnenolone Sulfate (reversible), no gene assigned.
- (18R)-HEPE [extracellular] -> (18R)-HEPE [boundary]. Exchange of 18R-Hydroxy-5Z,8Z,11Z,14Z,16E-Eicosapentaenoic Acid, no gene assigned.
- (18R)-HEPE [boundary] -> (18R)-HEPE [extracellular]. Exchange of 18R-Hydroxy-5Z,8Z,11Z,14Z,16E-Eicosapentaenoic Acid (reversible), no gene assigned.
- 5(S)-HEPE [extracellular] -> 5(S)-HEPE [boundary]. Exchange of (+-)-5-Hydroxy-6E,8Z,11Z,14Z,17Z-Eicosapentaenoic Acid, no gene assigned.
- 5(S)-HEPE [boundary] -> 5(S)-HEPE [extracellular]. Exchange of (+-)-5-Hydroxy-6E,8Z,11Z,14Z,17Z-Eicosapentaenoic Acid (reversible), no gene assigned.
- 5,15-DiHETE [extracellular] -> 5,15-DiHETE [boundary]. Exchange of 5,15-Dihydroxyeicosatetraenoic Acid, no gene assigned.
- 5,15-DiHETE [boundary] -> 5,15-DiHETE [extracellular]. Exchange of 5,15-Dihydroxyeicosatetraenoic Acid (reversible), no gene assigned.
- 15-deoxy-prostaglandin J2 [extracellular] -> 15-deoxy-prostaglandin J2 [boundary]. Exchange of 15-Deoxy-Prostaglandin J2, no gene assigned.
- 15-deoxy-prostaglandin J2 [boundary] -> 15-deoxy-prostaglandin J2 [extracellular]. Exchange of 15-Deoxy-Prostaglandin J2 (reversible), no gene assigned.
- 11-dehydro-thromboxane B2 [extracellular] -> 11-dehydro-thromboxane B2 [boundary]. Exchange of 11-Dehydrothromboxane B2, no gene assigned.
- 11-dehydro-thromboxane B2 [boundary] -> 11-dehydro-thromboxane B2 [extracellular]. Exchange of 11-Dehydrothromboxane B2 (reversible), no gene assigned.
- tryptamine [extracellular] -> tryptamine [boundary]. Exchange of Tryptamine, no gene assigned.
- tryptamine [boundary] -> tryptamine [extracellular]. Exchange of Tryptamine (reversible), no gene assigned.
- N-methylsalsolinol [extracellular] -> N-methylsalsolinol [boundary]. Exchange of N-Methylsalsolinol, no gene assigned.
- N-methylsalsolinol [boundary] -> N-methylsalsolinol [extracellular]. Exchange of N-Methylsalsolinol (reversible), no gene assigned.
- sphingosine [extracellular] -> sphingosine [boundary]. Exchange of Sphingosine, no gene assigned.
- sphingosine [boundary] -> sphingosine [extracellular]. Exchange of Sphingosine (reversible), no gene assigned.
- hexadecenoylcarnitine(9) [extracellular] -> hexadecenoylcarnitine(9) [boundary]. Exchange of Trans-Hexadec-2-Enoyl Carnitine, no gene assigned.
- hexadecenoylcarnitine(9) [boundary] -> hexadecenoylcarnitine(9) [extracellular]. Exchange of Trans-Hexadec-2-Enoyl Carnitine (reversible), no gene assigned.
- 5,10-methylene-THF [extracellular] -> 5,10-methylene-THF [boundary]. Exchange of 5,10-Methylenetetrahydrofolate, no gene assigned.
- 5,10-methylene-THF [boundary] -> 5,10-methylene-THF [extracellular]. Exchange of 5,10-Methylenetetrahydrofolate (reversible), no gene assigned.
- protoporphyrin [extracellular] -> protoporphyrin [boundary]. Exchange of Protoporphyrin, no gene assigned.
- protoporphyrin [boundary] -> protoporphyrin [extracellular]. Exchange of Protoporphyrin (reversible), no gene assigned.
- quinonoid dihydrobiopterin [extracellular] -> quinonoid dihydrobiopterin [boundary]. Exchange of Quinonoid Dihydrobiopterin, no gene assigned.
- quinonoid dihydrobiopterin [boundary] -> quinonoid dihydrobiopterin [extracellular]. Exchange of Quinonoid Dihydrobiopterin (reversible), no gene assigned.
- selenomethionine [extracellular] -> selenomethionine [boundary]. Exchange of Selenomethionine, no gene assigned.
- selenomethionine [boundary] -> selenomethionine [extracellular]. Exchange of Selenomethionine (reversible), no gene assigned.
- N1-acetylspermidine [extracellular] -> N1-acetylspermidine [boundary]. Exchange of N(1)-Acetylspermidine, no gene assigned.
- N1-acetylspermidine [boundary] -> N1-acetylspermidine [extracellular]. Exchange of N(1)-Acetylspermidine (reversible), no gene assigned.
- calcitriol [extracellular] -> calcitriol [boundary]. Exchange of Calcitriol, no gene assigned.
- calcitriol [boundary] -> calcitriol [extracellular]. Exchange of Calcitriol (reversible), no gene assigned.
- cocaine [extracellular] -> cocaine [boundary]. Exchange of Cocaine, no gene assigned.
- cocaine [boundary] -> cocaine [extracellular]. Exchange of Cocaine (reversible), no gene assigned.
- Dopamine-4-O-Glucuronide [extracellular] -> Dopamine-4-O-Glucuronide [boundary]. Exchange of Dopamine 4-O-Glucuronide, no gene assigned.
- Dopamine-4-O-Glucuronide [boundary] -> Dopamine-4-O-Glucuronide [extracellular]. Exchange of Dopamine 4-O-Glucuronide  (reversible), no gene assigned.
- Dopamine-3-O-Glucuronide [extracellular] -> Dopamine-3-O-Glucuronide [boundary]. Exchange of Dopamine 3-O-Glucuronide, no gene assigned.
- Dopamine-3-O-Glucuronide [boundary] -> Dopamine-3-O-Glucuronide [extracellular]. Exchange of Dopamine 3-O-Glucuronide  (reversible), no gene assigned.
- glucosylceramide pool [extracellular] -> glucosylceramide pool [boundary]. Exchange/Demand Reaction, no gene assigned.
- glucosylceramide pool [boundary] -> glucosylceramide pool [extracellular]. Exchange/Demand Reaction (reversible), no gene assigned.
- GM3 [extracellular] -> GM3 [boundary]. Exchange/Demand Reaction, no gene assigned.
- GM3 [boundary] -> GM3 [extracellular]. Exchange/Demand Reaction (reversible), no gene assigned.
- GD2 [extracellular] -> GD2 [boundary]. Exchange of Gd2, no gene assigned.
- GD2 [boundary] -> GD2 [extracellular]. Exchange of Gd2  (reversible), no gene assigned.
- GD1a [extracellular] -> GD1a [boundary]. Exchange of Gd1A, no gene assigned.
- GD1a [boundary] -> GD1a [extracellular]. Exchange of Gd1A (reversible), no gene assigned.
- 2-hydroxy-atorvastatin-acid / ortho-hydroxy-atorvastatin acid [extracellular] -> 2-hydroxy-atorvastatin-acid / ortho-hydroxy-atorvastatin acid [boundary]. exchange reaction for 2-hydroxy-atorvastatin-acid in portal blood, no gene assigned.
- 2-hydroxy-atorvastatin-acid / ortho-hydroxy-atorvastatin acid [boundary] -> 2-hydroxy-atorvastatin-acid / ortho-hydroxy-atorvastatin acid [extracellular]. exchange reaction for 2-hydroxy-atorvastatin-acid in portal blood (reversible), no gene assigned.
- 2-hydroxy-atorvastatin-acyl-glucuronide [extracellular] -> 2-hydroxy-atorvastatin-acyl-glucuronide [boundary]. exchange reaction for 2-hydroxy-atorvastatin-acyl-glucuronide in bile, no gene assigned.
- 2-hydroxy-atorvastatin-acyl-glucuronide [boundary] -> 2-hydroxy-atorvastatin-acyl-glucuronide [extracellular]. exchange reaction for 2-hydroxy-atorvastatin-acyl-glucuronide in bile (reversible), no gene assigned.
- 2-hydroxy-atorvastatin-lactone / ortho-hydroxy-atorvastatin lactone [extracellular] -> 2-hydroxy-atorvastatin-lactone / ortho-hydroxy-atorvastatin lactone [boundary]. exchange reaction for 2-hydroxy-atorvastatin-lactone in portal blood, no gene assigned.
- 2-hydroxy-atorvastatin-lactone / ortho-hydroxy-atorvastatin lactone [boundary] -> 2-hydroxy-atorvastatin-lactone / ortho-hydroxy-atorvastatin lactone [extracellular]. exchange reaction for 2-hydroxy-atorvastatin-lactone in portal blood (reversible), no gene assigned.
- 2-hydroxy-atorvastatin-lactone-glucuronide [extracellular] -> 2-hydroxy-atorvastatin-lactone-glucuronide [boundary]. exchange reaction for 2-hydroxy-atorvastatin-lactone-glucuronide in bile, no gene assigned.
- 2-hydroxy-atorvastatin-lactone-glucuronide [boundary] -> 2-hydroxy-atorvastatin-lactone-glucuronide [extracellular]. exchange reaction for 2-hydroxy-atorvastatin-lactone-glucuronide in bile (reversible), no gene assigned.
- 3'-S-hydroxy-pravastatin [extracellular] -> 3'-S-hydroxy-pravastatin [boundary]. exchange reaction for 3-hydroxy pravastatin in portal blood, no gene assigned.
- 3'-S-hydroxy-pravastatin [boundary] -> 3'-S-hydroxy-pravastatin [extracellular]. exchange reaction for 3-hydroxy pravastatin in portal blood (reversible), no gene assigned.
- 3'-S-hydroxy-pravastatin-tetranor [extracellular] -> 3'-S-hydroxy-pravastatin-tetranor [boundary]. exchange reaction of 3-S-hydroxy-pravastatin-tetranor in hepatic vein, no gene assigned.
- 3'-S-hydroxy-pravastatin-tetranor [boundary] -> 3'-S-hydroxy-pravastatin-tetranor [extracellular]. exchange reaction of 3-S-hydroxy-pravastatin-tetranor in hepatic vein (reversible), no gene assigned.
- 3-alpha-iso-pravastatin [extracellular] -> 3-alpha-iso-pravastatin [boundary]. exchange reaction for 3-alpha-iso-pravastatin in portal blood, no gene assigned.
- 3-alpha-iso-pravastatin [boundary] -> 3-alpha-iso-pravastatin [extracellular]. exchange reaction for 3-alpha-iso-pravastatin in portal blood (reversible), no gene assigned.
- 4-hydroxy-atorvastatin-acid / para-hydroxy-atorvastatin acid [extracellular] -> 4-hydroxy-atorvastatin-acid / para-hydroxy-atorvastatin acid [boundary]. exchange reaction for 4-hydroxy-atorvastatin-acid in portal blood, no gene assigned.
- 4-hydroxy-atorvastatin-acid / para-hydroxy-atorvastatin acid [boundary] -> 4-hydroxy-atorvastatin-acid / para-hydroxy-atorvastatin acid [extracellular]. exchange reaction for 4-hydroxy-atorvastatin-acid in portal blood (reversible), no gene assigned.
- 4-hydroxy-atorvastatin-lactone / para-hydroxy-atorvastatin lactone [extracellular] -> 4-hydroxy-atorvastatin-lactone / para-hydroxy-atorvastatin lactone [boundary]. exchange reaction for 4-hydroxy-atorvastatin-lactone in portal blood, no gene assigned.
- 4-hydroxy-atorvastatin-lactone / para-hydroxy-atorvastatin lactone [boundary] -> 4-hydroxy-atorvastatin-lactone / para-hydroxy-atorvastatin lactone [extracellular]. exchange reaction for 4-hydroxy-atorvastatin-lactone in portal blood (reversible), no gene assigned.
- 3-keto-5,6,-dihydroxy-pravastatin [extracellular] -> 3-keto-5,6,-dihydroxy-pravastatin [boundary]. exchange reaction of 3-keto-5,6,-dihydroxy-pravastatin in hepatic vein, no gene assigned.
- 3-keto-5,6,-dihydroxy-pravastatin [boundary] -> 3-keto-5,6,-dihydroxy-pravastatin [extracellular]. exchange reaction of 3-keto-5,6,-dihydroxy-pravastatin in hepatic vein (reversible), no gene assigned.
- 5,6-epoxy-3-alpha-iso-pravastatin [extracellular] -> 5,6-epoxy-3-alpha-iso-pravastatin [boundary]. exchange reaction of 5,6-epoxy-3-alpha-iso-pravastatin in hepatic vein, no gene assigned.
- 5,6-epoxy-3-alpha-iso-pravastatin [boundary] -> 5,6-epoxy-3-alpha-iso-pravastatin [extracellular]. exchange reaction of 5,6-epoxy-3-alpha-iso-pravastatin in hepatic vein (reversible), no gene assigned.
- 6-epipravastatin [extracellular] -> 6-epipravastatin [boundary]. exchange reaction for 6-epi-pravastatin in portal blood, no gene assigned.
- 6-epipravastatin [boundary] -> 6-epipravastatin [extracellular]. exchange reaction for 6-epi-pravastatin in portal blood (reversible), no gene assigned.
- 6'-exomethylene-lovastatin-acid form [extracellular] -> 6'-exomethylene-lovastatin-acid form [boundary]. exchange reaction for 6-exomethylene-lovastatin-acid form in bile, no gene assigned.
- 6'-exomethylene-lovastatin-acid form [boundary] -> 6'-exomethylene-lovastatin-acid form [extracellular]. exchange reaction for 6-exomethylene-lovastatin-acid form in bile (reversible), no gene assigned.
- 7-hydroxy-3-alpha-iso-pravastatin [extracellular] -> 7-hydroxy-3-alpha-iso-pravastatin [boundary]. exchange reaction of 7-hydroxy-3-alpha-iso-pravastatin in hepatic vein, no gene assigned.
- 7-hydroxy-3-alpha-iso-pravastatin [boundary] -> 7-hydroxy-3-alpha-iso-pravastatin [extracellular]. exchange reaction of 7-hydroxy-3-alpha-iso-pravastatin in hepatic vein (reversible), no gene assigned.
- acetaminophen/paracetamol [extracellular] -> acetaminophen/paracetamol [boundary]. exchange reaction for acetaminophen in small intestinal lumen, no gene assigned.
- acetaminophen/paracetamol [boundary] -> acetaminophen/paracetamol [extracellular]. exchange reaction for acetaminophen in small intestinal lumen (reversible), no gene assigned.
- Acetaminophen glucuronide [extracellular] -> Acetaminophen glucuronide [boundary]. exchange reaction for acetaminophen-glucuronide-conjugate in portal blood, no gene assigned.
- Acetaminophen glucuronide [boundary] -> Acetaminophen glucuronide [extracellular]. exchange reaction for acetaminophen-glucuronide-conjugate in portal blood (reversible), no gene assigned.
- acetaminophen-glutathione-conjugate [extracellular] -> acetaminophen-glutathione-conjugate [boundary]. exchange reaction for acetaminophen-glutathione-conjugate in intestinal lumen, no gene assigned.
- acetaminophen-glutathione-conjugate [boundary] -> acetaminophen-glutathione-conjugate [extracellular]. exchange reaction for acetaminophen-glutathione-conjugate in intestinal lumen (reversible), no gene assigned.
- allopurinol [extracellular] -> allopurinol [boundary]. exchange reaction for allopurinol in intestinal lumen, no gene assigned.
- allopurinol [boundary] -> allopurinol [extracellular]. exchange reaction for allopurinol in intestinal lumen (reversible), no gene assigned.
- atorvastatin-acid [extracellular] -> atorvastatin-acid [boundary]. exchange reaction for atorvastatin in intestinal lumen, no gene assigned.
- atorvastatin-acid [boundary] -> atorvastatin-acid [extracellular]. exchange reaction for atorvastatin in intestinal lumen (reversible), no gene assigned.
- atorvastatin-lactone [extracellular] -> atorvastatin-lactone [boundary]. exchange reaction for atorvastatin-lactone in portal blood, no gene assigned.
- atorvastatin-lactone [boundary] -> atorvastatin-lactone [extracellular]. exchange reaction for atorvastatin-lactone in portal blood (reversible), no gene assigned.
- cerivastatin [extracellular] -> cerivastatin [boundary]. exchange reaction for cerivastatin in intestinal lumen, no gene assigned.
- cerivastatin [boundary] -> cerivastatin [extracellular]. exchange reaction for cerivastatin in intestinal lumen (reversible), no gene assigned.
- cerivastatin-M1 [extracellular] -> cerivastatin-M1 [boundary]. exchange reaction for cerivastatin-M1 in hepatic vein, no gene assigned.
- cerivastatin-M1 [boundary] -> cerivastatin-M1 [extracellular]. exchange reaction for cerivastatin-M1 in hepatic vein (reversible), no gene assigned.
- cerivastatin-M23 [extracellular] -> cerivastatin-M23 [boundary]. exchange reaction for cerivastatin-M23 in hepatic vein, no gene assigned.
- cerivastatin-M23 [boundary] -> cerivastatin-M23 [extracellular]. exchange reaction for cerivastatin-M23 in hepatic vein (reversible), no gene assigned.
- cerivastatin-M24 [extracellular] -> cerivastatin-M24 [boundary]. exchange reaction for cerivastatin-M24 in hepatic vein, no gene assigned.
- cerivastatin-M24 [boundary] -> cerivastatin-M24 [extracellular]. exchange reaction for cerivastatin-M24 in hepatic vein (reversible), no gene assigned.
- cyclosporine [extracellular] -> cyclosporine [boundary]. exchange reaction for cyclosporine in intestinal lumen, no gene assigned.
- cyclosporine [boundary] -> cyclosporine [extracellular]. exchange reaction for cyclosporine in intestinal lumen (reversible), no gene assigned.
- desacyl dehydro-pravastatin [extracellular] -> desacyl dehydro-pravastatin [boundary]. exchange reaction of desacyl dehydro-pravastatin in hepatic vein, no gene assigned.
- desacyl dehydro-pravastatin [boundary] -> desacyl dehydro-pravastatin [extracellular]. exchange reaction of desacyl dehydro-pravastatin in hepatic vein (reversible), no gene assigned.
- fluvastatin [extracellular] -> fluvastatin [boundary]. exchange reaction for fluvastatin in intestinal lumen, no gene assigned.
- fluvastatin [boundary] -> fluvastatin [extracellular]. exchange reaction for fluvastatin in intestinal lumen (reversible), no gene assigned.
- ibuprofen-R [extracellular] -> ibuprofen-R [boundary]. exchange reaction for ibuprofen_R in intestinal lumen, no gene assigned.
- ibuprofen-R [boundary] -> ibuprofen-R [extracellular]. exchange reaction for ibuprofen_R in intestinal lumen (reversible), no gene assigned.
- 3'-hydroxy-iso-delta-4',5'-hydroxy acid form of lovastatin [extracellular] -> 3'-hydroxy-iso-delta-4',5'-hydroxy acid form of lovastatin [boundary]. exchange reaction for 3-hydroxy-iso-delta-4,5-hydroxy acid form of lovastatin in bile, no gene assigned.
- 3'-hydroxy-iso-delta-4',5'-hydroxy acid form of lovastatin [boundary] -> 3'-hydroxy-iso-delta-4',5'-hydroxy acid form of lovastatin [extracellular]. exchange reaction for 3-hydroxy-iso-delta-4,5-hydroxy acid form of lovastatin in bile (reversible), no gene assigned.
- Losartan [extracellular] -> Losartan [boundary]. exchange reaction for losartan in intestinal lumen, no gene assigned.
- Losartan [boundary] -> Losartan [extracellular]. exchange reaction for losartan in intestinal lumen (reversible), no gene assigned.
- lovastatin lactone form [extracellular] -> lovastatin lactone form [boundary]. exchange reaction for lovastatin in intestinal lumen, no gene assigned.
- lovastatin lactone form [boundary] -> lovastatin lactone form [extracellular]. exchange reaction for lovastatin in intestinal lumen (reversible), no gene assigned.
- Midazolam [extracellular] -> Midazolam [boundary]. exchange reaction for midazolam in intestinal lumen, no gene assigned.
- Midazolam [boundary] -> Midazolam [extracellular]. exchange reaction for midazolam in intestinal lumen (reversible), no gene assigned.
- acetaminophen-mercapturate-conjugate/N-acetyl-cysteine-acetaminophen [extracellular] -> acetaminophen-mercapturate-conjugate/N-acetyl-cysteine-acetaminophen [boundary]. exchange reaction for acetaminophen-mercapturate-conjugate in portal blood, no gene assigned.
- acetaminophen-mercapturate-conjugate/N-acetyl-cysteine-acetaminophen [boundary] -> acetaminophen-mercapturate-conjugate/N-acetyl-cysteine-acetaminophen [extracellular]. exchange reaction for acetaminophen-mercapturate-conjugate in portal blood (reversible), no gene assigned.
- pitavastatin [extracellular] -> pitavastatin [boundary]. exchange reaction for pitavastatin in intestinal lumen, no gene assigned.
- pitavastatin [boundary] -> pitavastatin [extracellular]. exchange reaction for pitavastatin in intestinal lumen (reversible), no gene assigned.
- pravastatin [extracellular] -> pravastatin [boundary]. exchange reaction for pravastatin in intestinal lumen, no gene assigned.
- pravastatin [boundary] -> pravastatin [extracellular]. exchange reaction for pravastatin in intestinal lumen (reversible), no gene assigned.
- pravastatin glucuronide [extracellular] -> pravastatin glucuronide [boundary]. exchange reaction of pravastatin glucuronide in hepatic vein, no gene assigned.
- pravastatin glucuronide [boundary] -> pravastatin glucuronide [extracellular]. exchange reaction of pravastatin glucuronide in hepatic vein (reversible), no gene assigned.
- rosuvastatin [extracellular] -> rosuvastatin [boundary]. exchange reaction for rosuvastatin in intestinal lumen, no gene assigned.
- rosuvastatin [boundary] -> rosuvastatin [extracellular]. exchange reaction for rosuvastatin in intestinal lumen (reversible), no gene assigned.
- simvastatin lactone form [extracellular] -> simvastatin lactone form [boundary]. exchange reaction for simvastatin in intestinal lumen, no gene assigned.
- simvastatin lactone form [boundary] -> simvastatin lactone form [extracellular]. exchange reaction for simvastatin in intestinal lumen (reversible), no gene assigned.
- simvastatin dihydroxy acid form [extracellular] -> simvastatin dihydroxy acid form [boundary]. exchange reaction for simvastatin dihydroxy acid form in hepatic vein, no gene assigned.
- simvastatin dihydroxy acid form [boundary] -> simvastatin dihydroxy acid form [extracellular]. exchange reaction for simvastatin dihydroxy acid form in hepatic vein (reversible), no gene assigned.
- sulphate-conjugate-acetaminophen [extracellular] -> sulphate-conjugate-acetaminophen [boundary]. exchange reaction for acetaminophen-sulphate in hepatic vein, no gene assigned.
- sulphate-conjugate-acetaminophen [boundary] -> sulphate-conjugate-acetaminophen [extracellular]. exchange reaction for acetaminophen-sulphate in hepatic vein (reversible), no gene assigned.
- Tacrolimus [extracellular] -> Tacrolimus [boundary]. exchange reaction for tacrolimus in intestinal lumen, no gene assigned.
- Tacrolimus [boundary] -> Tacrolimus [extracellular]. exchange reaction for tacrolimus in intestinal lumen (reversible), no gene assigned.
- triol metabolite of pravastatin [extracellular] -> triol metabolite of pravastatin [boundary]. exchange reaction of triol metabolite of pravastatin in hepatic vein, no gene assigned.
- triol metabolite of pravastatin [boundary] -> triol metabolite of pravastatin [extracellular]. exchange reaction of triol metabolite of pravastatin in hepatic vein (reversible), no gene assigned.
- TAG-chylomicron pool [extracellular] -> TAG-chylomicron pool [boundary]. EX_M02956[e], no gene assigned.
- TAG-chylomicron pool [boundary] -> TAG-chylomicron pool [extracellular]. EX_M02956[e] (reversible), no gene assigned.
- 1,2-diacylglycerol-chylomicron pool [extracellular] -> 1,2-diacylglycerol-chylomicron pool [boundary]. EX_M00234[e], no gene assigned.
- 1,2-diacylglycerol-chylomicron pool [boundary] -> 1,2-diacylglycerol-chylomicron pool [extracellular]. EX_M00234[e] (reversible), no gene assigned.
- fatty acid-chylomicron pool [extracellular] -> fatty acid-chylomicron pool [boundary]. EX_M01807[e], no gene assigned.
- fatty acid-chylomicron pool [boundary] -> fatty acid-chylomicron pool [extracellular]. EX_M01807[e] (reversible), no gene assigned.
- 1-acylglycerol-chylomicron pool [extracellular] -> 1-acylglycerol-chylomicron pool [boundary]. EX_M00503[e], no gene assigned.
- 1-acylglycerol-chylomicron pool [boundary] -> 1-acylglycerol-chylomicron pool [extracellular]. EX_M00503[e] (reversible), no gene assigned.
- 1-acylglycerol-VLDL pool [extracellular] -> 1-acylglycerol-VLDL pool [boundary]. EX_M00510[e], no gene assigned.
- 1-acylglycerol-VLDL pool [boundary] -> 1-acylglycerol-VLDL pool [extracellular]. EX_M00510[e] (reversible), no gene assigned.
- (10Z)-heptadecenoic acid [extracellular] -> (10Z)-heptadecenoic acid [boundary]. EX_M00003[e], no gene assigned.
- (10Z)-heptadecenoic acid [boundary] -> (10Z)-heptadecenoic acid [extracellular]. EX_M00003[e] (reversible), no gene assigned.
- (11Z,14Z)-eicosadienoic acid [extracellular] -> (11Z,14Z)-eicosadienoic acid [boundary]. EX_M00008[e], no gene assigned.
- (11Z,14Z)-eicosadienoic acid [boundary] -> (11Z,14Z)-eicosadienoic acid [extracellular]. EX_M00008[e] (reversible), no gene assigned.
- (11Z,14Z,17Z)-eicosatrienoic acid [extracellular] -> (11Z,14Z,17Z)-eicosatrienoic acid [boundary]. EX_M00010[e], no gene assigned.
- (11Z,14Z,17Z)-eicosatrienoic acid [boundary] -> (11Z,14Z,17Z)-eicosatrienoic acid [extracellular]. EX_M00010[e] (reversible), no gene assigned.
- (13Z)-eicosenoic acid [extracellular] -> (13Z)-eicosenoic acid [boundary]. EX_M00017[e], no gene assigned.
- (13Z)-eicosenoic acid [boundary] -> (13Z)-eicosenoic acid [extracellular]. EX_M00017[e] (reversible), no gene assigned.
- (13Z)-octadecenoic acid [extracellular] -> (13Z)-octadecenoic acid [boundary]. EX_M00019[e], no gene assigned.
- (13Z)-octadecenoic acid [boundary] -> (13Z)-octadecenoic acid [extracellular]. EX_M00019[e] (reversible), no gene assigned.
- (13Z,16Z)-docosadienoic acid [extracellular] -> (13Z,16Z)-docosadienoic acid [boundary]. EX_M00021[e], no gene assigned.
- (13Z,16Z)-docosadienoic acid [boundary] -> (13Z,16Z)-docosadienoic acid [extracellular]. EX_M00021[e] (reversible), no gene assigned.
- (7Z)-octadecenoic acid [extracellular] -> (7Z)-octadecenoic acid [boundary]. EX_M00115[e], no gene assigned.
- (7Z)-octadecenoic acid [boundary] -> (7Z)-octadecenoic acid [extracellular]. EX_M00115[e] (reversible), no gene assigned.
- (7Z)-tetradecenoic acid [extracellular] -> (7Z)-tetradecenoic acid [boundary]. EX_M00117[e], no gene assigned.
- (7Z)-tetradecenoic acid [boundary] -> (7Z)-tetradecenoic acid [extracellular]. EX_M00117[e] (reversible), no gene assigned.
- 10,13,16,19-docosatetraenoic acid [extracellular] -> 10,13,16,19-docosatetraenoic acid [boundary]. EX_M00260[e], no gene assigned.
- 10,13,16,19-docosatetraenoic acid [boundary] -> 10,13,16,19-docosatetraenoic acid [extracellular]. EX_M00260[e] (reversible), no gene assigned.
- 10,13,16-docosatriynoic acid [extracellular] -> 10,13,16-docosatriynoic acid [boundary]. EX_M00265[e], no gene assigned.
- 10,13,16-docosatriynoic acid [boundary] -> 10,13,16-docosatriynoic acid [extracellular]. EX_M00265[e] (reversible), no gene assigned.
- 12,15,18,21-tetracosatetraenoic acid [extracellular] -> 12,15,18,21-tetracosatetraenoic acid [boundary]. EX_M00315[e], no gene assigned.
- 12,15,18,21-tetracosatetraenoic acid [boundary] -> 12,15,18,21-tetracosatetraenoic acid [extracellular]. EX_M00315[e] (reversible), no gene assigned.
- 13,16,19-docosatrienoic acid [extracellular] -> 13,16,19-docosatrienoic acid [boundary]. EX_M00341[e], no gene assigned.
- 13,16,19-docosatrienoic acid [boundary] -> 13,16,19-docosatrienoic acid [extracellular]. EX_M00341[e] (reversible), no gene assigned.
- 7-palmitoleic acid [extracellular] -> 7-palmitoleic acid [boundary]. EX_M01197[e], no gene assigned.
- 7-palmitoleic acid [boundary] -> 7-palmitoleic acid [extracellular]. EX_M01197[e] (reversible), no gene assigned.
- 8,11-eicosadienoic acid [extracellular] -> 8,11-eicosadienoic acid [boundary]. EX_M01207[e], no gene assigned.
- 8,11-eicosadienoic acid [boundary] -> 8,11-eicosadienoic acid [extracellular]. EX_M01207[e] (reversible), no gene assigned.
- 9-eicosenoic acid [extracellular] -> 9-eicosenoic acid [boundary]. EX_M01235[e], no gene assigned.
- 9-eicosenoic acid [boundary] -> 9-eicosenoic acid [extracellular]. EX_M01235[e] (reversible), no gene assigned.
- 9-heptadecylenic acid [extracellular] -> 9-heptadecylenic acid [boundary]. EX_M01238[e], no gene assigned.
- 9-heptadecylenic acid [boundary] -> 9-heptadecylenic acid [extracellular]. EX_M01238[e] (reversible), no gene assigned.
- cis-cetoleic acid [extracellular] -> cis-cetoleic acid [boundary]. EX_M01582[e], no gene assigned.
- cis-cetoleic acid [boundary] -> cis-cetoleic acid [extracellular]. EX_M01582[e] (reversible), no gene assigned.
- henicosanoic acid [extracellular] -> henicosanoic acid [boundary]. EX_M02053[e], no gene assigned.
- henicosanoic acid [boundary] -> henicosanoic acid [extracellular]. EX_M02053[e] (reversible), no gene assigned.
- mead acid [extracellular] -> mead acid [boundary]. EX_M02457[e], no gene assigned.
- mead acid [boundary] -> mead acid [extracellular]. EX_M02457[e] (reversible), no gene assigned.
- nonadecylic acid [extracellular] -> nonadecylic acid [boundary]. EX_M02613[e], no gene assigned.
- nonadecylic acid [boundary] -> nonadecylic acid [extracellular]. EX_M02613[e] (reversible), no gene assigned.
- physeteric acid [extracellular] -> physeteric acid [boundary]. EX_M02745[e], no gene assigned.
- physeteric acid [boundary] -> physeteric acid [extracellular]. EX_M02745[e] (reversible), no gene assigned.
- tricosanoic acid [extracellular] -> tricosanoic acid [boundary]. EX_M03045[e], no gene assigned.
- tricosanoic acid [boundary] -> tricosanoic acid [extracellular]. EX_M03045[e] (reversible), no gene assigned.
- tridecylic acid [extracellular] -> tridecylic acid [boundary]. EX_M03051[e], no gene assigned.
- tridecylic acid [boundary] -> tridecylic acid [extracellular]. EX_M03051[e] (reversible), no gene assigned.
- ximenic acid [extracellular] -> ximenic acid [boundary]. EX_M03153[e], no gene assigned.
- ximenic acid [boundary] -> ximenic acid [extracellular]. EX_M03153[e] (reversible), no gene assigned.
- carbonate [extracellular] -> carbonate [boundary]. EX_h2co3[e], no gene assigned.
- carbonate [boundary] -> carbonate [extracellular]. EX_h2co3[e] (reversible), no gene assigned.
- fatty acid-LD-PE pool [extracellular] -> fatty acid-LD-PE pool [boundary]. HMR_10011, no gene assigned.